# Cardiolipin Biosynthesis CL(i-13:0/a-17:0/a-17:0/a-21:0)[rac] (SMP0368214)

Organism: Homo sapiens
Category: Metabolite Pathway / Metabolic

## Summary
Cardiolipin (CL) is an important component of the inner mitochondrial membrane where it constitutes about 20% of the total lipid composition. It is essential for the optimal function of numerous enzymes that are involved in mitochondrial energy metabolism (Wikipedia). Cardiolipin biosynthesis occurs mainly in the mitochondria, but there also exists an alternative synthesis route for CDP-diacylglycerol that takes place in the endoplasmic reticulum. This second route may supplement this pathway. All membrane-localized enzymes are coloured dark green in the image. First, dihydroxyacetone phosphate (or glycerone phosphate) from glycolysis is used by the cytosolic enzyme glycerol-3-phosphate dehydrogenase [NAD(+)] to synthesize sn-glycerol 3-phosphate. Second, the mitochondrial outer membrane enzyme glycerol-3-phosphate acyltransferase esterifies an acyl-group to the sn-1 position of sn-glycerol 3-phosphate to form 1-acyl-sn-glycerol 3-phosphate (lysophosphatidic acid or LPA). Third, the enzyme 1-acyl-sn-glycerol-3-phosphate acyltransferase converts LPA into phosphatidic acid (PA or 1,2-diacyl-sn-glycerol 3-phosphate) by esterifying an acyl-group to the sn-2 position of the glycerol backbone. PA is then transferred to the inner mitochondrial membrane to continue cardiolipin synthesis. Fourth, magnesium-dependent phosphatidate cytidylyltransferase catalyzes the conversion of PA into CDP-diacylglycerol. Fifth, CDP-diacylglycerol--glycerol-3-phosphate 3-phosphatidyltransferase synthesizes phosphatidylglycerophosphate (PGP). Sixth, phosphatidylglycerophosphatase and protein-tyrosine phosphatase dephosphorylates PGP to form phosphatidylglycerol (PG). Last, cardiolipin synthase catalyzes the synthesis of cardiolipin by transferring a phosphatidyl group from a second CDP-diacylglycerol to PG. It requires a divalent metal cation cofactor.

## Reactions among these elements
1. Dihydroxyacetone phosphate + NADH => Glycerol 3-phosphate + NAD; catalyst: Glycerol-3-phosphate dehydrogenase [NAD(+)], cytoplasmic (GPD1)
2. Isotridecanoyl-CoA + Glycerol 3-phosphate => Coenzyme A + LysoPA(i-13:0/0:0); catalyst: Glycerol-3-phosphate acyltransferase (GPAM)
3. LysoPA(i-13:0/0:0) + Anteisoheptadecanoyl-CoA => PA(i-13:0/a-17:0) + Coenzyme A; catalyst: 1-Acyl-sn-glycerol-3-phosphate acyltransferase epsilon (AGPAT5)
4. Cytidine triphosphate + PA(i-13:0/a-17:0) => Pyrophosphate + CDP-DG(i-13:0/a-17:0); catalyst: Phosphatidate cytidylyltransferase 2 (CDS2)
5. CDP-DG(i-13:0/a-17:0) + Glycerol 3-phosphate => PGP(i-13:0/a-17:0) + Cytidine monophosphate; catalyst: CDP-diacylglycerol--glycerol-3-phosphate 3-phosphatidyltransferase, mitochondrial (PGS1)

## Proteins
Glycerol-3-phosphate dehydrogenase [NAD(+)], cytoplasmic (GPD1, P21695); 1-Acyl-sn-glycerol-3-phosphate acyltransferase epsilon (AGPAT5, Q9NUQ2); Phosphatidate cytidylyltransferase 2 (CDS2, O95674); CDP-diacylglycerol--glycerol-3-phosphate 3-phosphatidyltransferase, mitochondrial (PGS1, Q32NB8); Phosphatidylglycerophosphatase and protein-tyrosine phosphatase 1 (PTPMT1, Q8WUK0); Cardiolipin synthase (CRLS1, Q9UJA2); Glycerol-3-phosphate acyltransferase

## Genes in the diagram
GPAM

## Metabolites
Anteisoheptadecanoyl-CoA; CDP-DG(a-17:0/a-21:0); CDP-DG(i-13:0/a-17:0); Coenzyme A; Cytidine monophosphate; Cytidine triphosphate; Dihydroxyacetone phosphate; Glycerol 3-phosphate; Hydrogen Ion; Isotridecanoyl-CoA; LysoPA(i-13:0/0:0); NAD; NADH; PA(i-13:0/a-17:0); PG(16:0/16:0); PGP(i-13:0/a-17:0); Phosphate; Pyrophosphate; Water

## References
PMID 16678169, PMID 21173190, PMID 22409430, PMID 18238778, PMID 24549054, PMID 7772607, PMID 14702039, PMID 17974005